A KEGG organism pathway
Organism: Prosthecochloris sp. SCSIO W1103 (Prokaryotes > Bacteria > Chlorobiota > Prosthecochloris)
Projected from a reference pathway through KEGG orthologs, so not all of it need apply to this organism.
Only part of this genome's gene assignments is listed here.

[Genes]
  OO005_01580: DNA-directed RNA polymerase subunit alpha [K03040; EC 2.7.7.6]
  rpoB (OO005_11730): DNA-directed RNA polymerase subunit beta [K03043; EC 2.7.7.6]
  rpoC (OO005_11725): DNA-directed RNA polymerase subunit beta' [K03046; EC 2.7.7.6]

The pathway described above: RNA polymerase - Prosthecochloris sp. SCSIO W1103
KEGG pathway proi03020
Class: Genetic Information Processing > Transcription
